Phenylalanine Metabolism in Klebsiella pneumoniae strain KP6973
Subsystem of iYL1228 strain model KP6973, a genome-scale metabolic model of Klebsiella pneumoniae strain KP6973. It holds 3 reactions and 10 genes.

- 1,2-Dihydroxy-1,2-dihydrophenylacetyl-CoA + CoA + 2 H2O -> (3S)-3-Hydroxyadipyl-CoA + Acetyl-CoA + Hydrogen + H+ in the cytosol. 1,2-Dihydroxy-1,2-dihydrophenylacetyl-CoA Hydratase/Isomerase/Ketothiolase complex, encoded by paaJ [KPN_01478] and paaZ [KPN_01468] and paaG [KPN_01475].
- (3S)-3-Hydroxyadipyl-CoA -> Hydrogen + 3-Oxoadipyl-CoA in the cytosol. 3-hydroxyadipyl-CoA dehydrogenase, encoded by paaH [KPN_01476] and paaF [KPN_01474].
- Hydrogen + O2 + Phenylacetyl-CoA -> 1,2-Dihydroxy-1,2-dihydrophenylacetyl-CoA in the cytosol. Phenylacetyl-CoA oxygenase/reductase, encoded by paaC [KPN_01471] and paaE [KPN_01473] and paaB [KPN_01470] and paaD [KPN_01472] and paaA [KPN_01469].

Genes: paaJ, paaZ, paaG, paaH, paaF, paaC, paaE, paaB, paaD, paaA